Heme synthesis in Sarcina nov ERR1203932
Subsystem of AGORA2 Sarcina nov ERR1203932, a genome-scale metabolic model of Sarcina nov ERR1203932, version 2.01. It holds 5 reactions and 5 genes.

reaction | equation | compartment | EC | gene rule | PMID
Coproporphyrinogen Oxidase (O2 Required) | Coproporphyrinogen III + 2 H+ + O2 -> 2 CO2 + 2 H2O + Protoporphyrinogen IX | cytosol | 1.3.3.3 | ERR1203932.contigs.RAST.CDS.2485 | -
glutamate-1-semialdehyde aminotransferase | L-Glutamate 1-semialdehyde <-> 5-Amino-4-oxopentanoate | cytosol | 5.4.3.8 | ERR1203932.contigs.RAST.CDS.1313 | -
Porphobilinogen Synthase | 2 5-Amino-4-oxopentanoate -> 2 H2O + H+ + Porphobilinogen | cytosol | 4.2.1.24 | ERR1203932.contigs.RAST.CDS.1312 | -
Hydroxymethylbilane Synthase | H2O + 4 Porphobilinogen -> Hydroxymethylbilane + 4 Ammonium | cytosol | 2.5.1.61, 4.3.1.8 | ERR1203932.contigs.RAST.CDS.1310 | -
Uroporphyrinogen-Iii Synthase | Hydroxymethylbilane -> H2O + Uroporphyrinogen III | cytosol | 4.2.1.75 | ERR1203932.contigs.RAST.CDS.1311 | -

Genes: ERR1203932.contigs.RAST.CDS.2485, ERR1203932.contigs.RAST.CDS.1313, ERR1203932.contigs.RAST.CDS.1310, ERR1203932.contigs.RAST.CDS.1312, ERR1203932.contigs.RAST.CDS.1311